Cardiolipin Biosynthesis CL(8:0/18:2(9Z,11Z)/18:2(9Z,11Z)/19:0) (SMP0323591)

Organism: Mus musculus
Category: Metabolite Pathway / Metabolic

Summary
Cardiolipin (CL) is an important component of the inner mitochondrial membrane where it constitutes about 20% of the total lipid composition. It is essential for the optimal function of numerous enzymes that are involved in mitochondrial energy metabolism (Wikipedia). Cardiolipin biosynthesis occurs mainly in the mitochondria, but there also exists an alternative synthesis route for CDP-diacylglycerol that takes place in the endoplasmic reticulum. This second route may supplement this pathway. All membrane-localized enzymes are coloured dark green in the image. First, dihydroxyacetone phosphate (or glycerone phosphate) from glycolysis is used by the cytosolic enzyme glycerol-3-phosphate dehydrogenase [NAD(+)] to synthesize sn-glycerol 3-phosphate. Second, the mitochondrial outer membrane enzyme glycerol-3-phosphate acyltransferase esterifies an acyl-group to the sn-1 position of sn-glycerol 3-phosphate to form 1-acyl-sn-glycerol 3-phosphate (lysophosphatidic acid or LPA). Third, the enzyme 1-acyl-sn-glycerol-3-phosphate acyltransferase converts LPA into phosphatidic acid (PA or 1,2-diacyl-sn-glycerol 3-phosphate) by esterifying an acyl-group to the sn-2 position of the glycerol backbone. PA is then transferred to the inner mitochondrial membrane to continue cardiolipin synthesis. Fourth, magnesium-dependent phosphatidate cytidylyltransferase catalyzes the conversion of PA into CDP-diacylglycerol. Fifth, CDP-diacylglycerol--glycerol-3-phosphate 3-phosphatidyltransferase synthesizes phosphatidylglycerophosphate (PGP). Sixth, phosphatidylglycerophosphatase and protein-tyrosine phosphatase dephosphorylates PGP to form phosphatidylglycerol (PG). Last, cardiolipin synthase catalyzes the synthesis of cardiolipin by transferring a phosphatidyl group from a second CDP-diacylglycerol to PG. It requires a divalent metal cation cofactor.

References
PMID 3027100, PMID 3755721, PMID 3015943, PMID 1721057, PMID 16682971, PMID 16141072